One subsystem of AGORA2 Escherichia coli PA13, a genome-scale metabolic model of Escherichia coli PA13, version 2.01: 3 reactions and 1 gene.

- H2O + Melibiose -> D-Galactose + D-glucose in the cytosol. a-galactosidase (melibiose) (EC 3.2.1.22), encoded by BC07_RS02125. MetaNetX MNXR93706.
- H2O + Stachyose <-> D-Galactose + Raffinose in the cytosol. a-galactosidase (stachyose) (EC 3.2.1.22), encoded by BC07_RS02125. MetaNetX MNXR35877.
- H2O + Raffinose -> D-Galactose + Sucrose in the cytosol. Raffinose galactohydrolase (EC 3.2.1.22), encoded by BC07_RS02125. MetaNetX MNXR32322.

Subsystem: Plant polysaccharide degradation